AGORA2 Lactobacillus salivarius NIAS840: Miscellaneous
Organism: Lactobacillus salivarius NIAS840
11 reactions and 16 genes.
Reactions are grouped by the subsystem they have in other AGORA2 strains.

- Amide + H2O ⇌ R total + Ammonium in the cytoplasm. Amide hydrolase, encoded by WP_003706767.1 or NIAS840_RS04955 or NIAS840_RS09165 or WP_003705917.1.
- L-arginine + Glyceraldehyde 3-phosphate ⇌ H+ + L-N2-(2-Carboxyethyl)arginine + phosphate in the cytoplasm. D-Glyceraldehyde 3-phosphate phosphatase, encoded by NIAS840_RS05360 or WP_003699949.1 or PTA89_RS01535 or NIAS840_RS00030.
- CO2 + H2O ⇌ H+ + Bicarbonate in the cytoplasm. Carboxylic Acid Dissociation (EC 4.2.1.1), no gene assigned. MetaNetX MNXR2856.
- 2-Hydroxymethylnaphthalene + NAD+ ⇌ 2-Naphthaldehyde + H+ + NADH in the cytoplasm. alcohol:NAD+ oxidoreductase, encoded by NIAS840_RS03450 or NIAS840_RS09430.
- 1-Hydroxymethylnaphthalene + NAD+ ⇌ 1-Naphthaldehyde + H+ + NADH in the cytoplasm. alcohol:NAD+ oxidoreductase, encoded by NIAS840_RS09430 or NIAS840_RS03450.
- Primary alcohol + NAD+ ⇌ Aldehyde + H+ + NADH in the cytoplasm. primary_alcohol:NAD+ oxidoreductase, encoded by NIAS840_RS03450 or NIAS840_RS09430.
- [Acetyl-CoA carboxylase] phosphate + H2O ⇌ [Acetyl-CoA carboxylase] + H+ + phosphate in the cytoplasm. [Acetyl-CoA carboxylase] phosphate phosphohydrolase, encoded by WP_003705344.1.
- Hydrogen peroxide + methanol → formaldehyde + 2 H2O in the cytoplasm. Peroxidase (Multiple Substrates) (EC 1.11.1.21, 1.11.1.6, 1.11.1.7), encoded by PTA89_RS08520. Rhea 30694; KEGG R00602; MetaNetX MNXR103159.
- Secondary alcohol + NAD+ ⇌ H+ + Ketone + NADH in the cytoplasm. Secondary_alcohol:NAD+ oxidoreductase, encoded by NIAS840_RS09430 or NIAS840_RS03450.
- D-tagatofuranose 6-phosphate(2-) + CTP ⇌ D-tagatofuranose 1,6-bisphosphate(4-) + CDP + H+ in the cytoplasm. CTP:D-Tagatose 6-Phosphate 1-Phosphotransferase, encoded by NIAS840_RS03200 or WP_003705909.1 or NIAS840_RS04935 or WP_003705557.1. MetaNetX MNXR105355.
- D-tagatofuranose 6-phosphate(2-) + ITP(3-) ⇌ D-tagatofuranose 1,6-bisphosphate(4-) + H+ + IDP(3-) in the cytoplasm. ITP:D-Tagatose 6-Phosphate 1-Phosphotransferase, encoded by NIAS840_RS04935 or NIAS840_RS03200 or WP_003705909.1 or WP_003705557.1. MetaNetX MNXR105356.

Genes: WP_003706767.1, NIAS840_RS04955, NIAS840_RS09165, WP_003705917.1, NIAS840_RS05360, WP_003699949.1, PTA89_RS01535, NIAS840_RS00030, NIAS840_RS03450, NIAS840_RS09430, WP_003705344.1, PTA89_RS08520, NIAS840_RS03200, WP_003705909.1, NIAS840_RS04935, WP_003705557.1